AGORA2 Staphylococcus aureus HI049C: Peptide metabolism
Organism: Staphylococcus aureus HI049C
18 reactions and 3 genes.

- L-alanyl-L-aspartate + H2O <-> L-alanine + L-aspartate in the cytosol. Hydrolysis of L-alanyl-L-aspartate (EC 3.4.11.23), encoded by SW5_RS13530 or SW5_RS08405 or SW5_RS11635. MetaNetX MNXR63966.
- L-alanyl-L-glutamine + H2O <-> L-alanine + L-glutamine in the cytosol. Hydrolysis of L-alanyl-L-glutamine (EC 3.4.11.23), encoded by SW5_RS13530 or SW5_RS08405 or SW5_RS11635. MetaNetX MNXR63967.
- L-alanyl-L-glutamate + H2O <-> L-alanine + L-glutamate in the cytosol. Hydrolysis of L-alanyl-L-glutamate (EC 3.4.11.23), encoded by SW5_RS13530 or SW5_RS08405 or SW5_RS11635. MetaNetX MNXR46338.
- L-alanylglycine + H2O <-> L-alanine + Glycine in the cytosol. Hydrolysis of L-alanylglycine (EC 3.4.11.23), encoded by SW5_RS13530 or SW5_RS08405 or SW5_RS11635. MetaNetX MNXR63968.
- L-alanyl-L-histidine + H2O <-> L-alanine + L-histidine in the cytosol. Hydrolysis of L-alanyl-L-histidine (EC 3.4.11.23), encoded by SW5_RS13530 or SW5_RS08405 or SW5_RS11635. MetaNetX MNXR63969.
- L-alanyl-L-leucine + H2O <-> L-alanine + L-leucine in the cytosol. Hydrolysis of L-alanyl-L-leucine (EC 3.4.11.23), encoded by SW5_RS13530 or SW5_RS08405 or SW5_RS11635. MetaNetX MNXR14387.
- L-alanyl-L-threonine + H2O <-> L-alanine + L-threonine in the cytosol. Hydrolysis of L-alanyl-L-threonine (EC 3.4.11.23), encoded by SW5_RS13530 or SW5_RS08405 or SW5_RS11635. MetaNetX MNXR80879.
- H2O + L-methionyl-L-alanine <-> L-alanine + L-methionine in the cytosol. Hydrolysis of L-methionyl-L-alanine (EC 3.4.11.23), encoded by SW5_RS13530 or SW5_RS08405 or SW5_RS11635. MetaNetX MNXR80876.
- Glycyl-L-methionine + H2O <-> Glycine + L-methionine in the cytosol. Hydrolysis of Glycyl-L-methionine (EC 3.4.11.23), encoded by SW5_RS13530 or SW5_RS08405 or SW5_RS11635. MetaNetX MNXR63965.
- Glycyl-L-asparagine + H2O <-> L-asparagine + Glycine in the cytosol. Hydrolysis of Glycyl-L-asparagine (EC 3.4.11.23), encoded by SW5_RS13530 or SW5_RS08405 or SW5_RS11635. MetaNetX MNXR63971.
- Glycyl-L-aspartate + H2O <-> L-aspartate + Glycine in the cytosol. Hydrolysis of Glycyl-L-aspartate (EC 3.4.11.23), encoded by SW5_RS13530 or SW5_RS08405 or SW5_RS11635. MetaNetX MNXR63975.
- Glycyl-L-glutamine + H2O <-> L-glutamine + Glycine in the cytosol. Hydrolysis of Glycyl-L-glutamine (EC 3.4.11.23), encoded by SW5_RS13530 or SW5_RS08405 or SW5_RS11635. MetaNetX MNXR63972.
- Glycyl-L-glutamate + H2O <-> L-glutamate + Glycine in the cytosol. Hydrolysis of Glycyl-L-glutamate (EC 3.4.11.23), encoded by SW5_RS13530 or SW5_RS08405 or SW5_RS11635. MetaNetX MNXR63973.
- Glycylleucine + H2O <-> Glycine + L-leucine in the cytosol. Hydrolysis of Glycylleucine (EC 3.4.11.2), encoded by SW5_RS13530 or SW5_RS08405 or SW5_RS11635. MetaNetX MNXR100349.
- Glycylphenylalanine + H2O <-> Glycine + L-phenylalanine in the cytosol. Hydrolysis of Glycylphenylalanine (EC 3.4.11.2), encoded by SW5_RS13530 or SW5_RS08405 or SW5_RS11635. MetaNetX MNXR100357.
- Glycylproline + H2O <-> Glycine + L-proline in the cytosol. Hydrolysis of Prolylglycine (EC 3.4.13.18), encoded by SW5_RS13530 or SW5_RS08405 or SW5_RS11635. MetaNetX MNXR100360.
- Glycyl-L-tyrosine + H2O <-> Glycine + L-tyrosine in the cytosol. Hydrolysis of Glycyl-L-tyrosine (EC 3.4.11.23), encoded by SW5_RS13530 or SW5_RS08405 or SW5_RS11635. MetaNetX MNXR29607.
- Gly-Cys + H2O -> L-cysteine + Glycine in the cytosol. Gly-Cys aminopeptidase, encoded by SW5_RS13530 or SW5_RS08405 or SW5_RS11635. MetaNetX MNXR29604.

Genes: SW5_RS13530, SW5_RS08405, SW5_RS11635